One subsystem of AGORA2 Lachnospiraceae bacterium sp 5 1 63FAA, a genome-scale metabolic model of Lachnospiraceae bacterium sp 5 1 63FAA, version 2.01: 11 reactions and 10 genes.
Reactions are grouped by the subsystem they have in other AGORA2 strains.

reaction | equation | compartment | EC | gene rule | PMID
adenylsuccinate lyase | N6-(1,2-Dicarboxyethyl)-AMP <=> AMP + Fumarate | cytoplasm | 4.3.2.2 | 658089.3.peg.2484 | -
adenylosuccinate lyase | (S)-2-[5-Amino-1-(5-phospho-D-ribosyl)imidazole-4-carboxamido]succinate <=> 5-Amino-1-(5-Phospho-D-ribosyl)imidazole-4-carboxamide + Fumarate | cytoplasm | 4.3.2.2 | 658089.3.peg.2484 | -
Phosphoribosylaminoimidazolecarboxamide Formyltransferase | 10-Formyltetrahydrofolate + 5-Amino-1-(5-Phospho-D-ribosyl)imidazole-4-carboxamide <=> 5-Formamido-1-(5-phospho-D-ribosyl)imidazole-4-carboxamide + 5,6,7,8-Tetrahydrofolate | cytoplasm | 2.1.2.3 | 658089.3.164_12.peg | -
IMP Cyclohydrolase | H2O + IMP <=> 5-Formamido-1-(5-phospho-D-ribosyl)imidazole-4-carboxamide | cytoplasm | 2.1.2.3, 3.5.4.10 | 658089.3.165.peg | -
Glutamine Phosphoribosyldiphosphate Amidotransferase | L-glutamine + H2O + 5-Phospho-alpha-D-ribose 1-diphosphate => L-glutamate + Diphosphate + 5-Phospho-beta-D-ribosylamine | cytoplasm | 2.4.2.14 | 658089.3.2485.peg | -
phosphoribosylglycinamide synthetase | ATP + Glycine + 5-Phospho-beta-D-ribosylamine => ADP + N1-(5-Phospho-D-ribosyl)glycinamide + H+ + phosphate | cytoplasm | 6.3.4.13 | 658089.3.920.peg | -
phosphoribosylglycinamide formyltransferase, irreversible | 10-Formyltetrahydrofolate + N1-(5-Phospho-D-ribosyl)glycinamide => N2-Formyl-N1-(5-phospho-D-ribosyl)glycinamide + H+ + 5,6,7,8-Tetrahydrofolate | cytoplasm | 2.1.2.2 | 658089.3.921_3.peg | -
Phosphoribosylformylglycinamidine Synthase | ATP + N2-Formyl-N1-(5-phospho-D-ribosyl)glycinamide + L-glutamine + H2O => ADP + 2-(Formamido)-N1-(5-phospho-D-ribosyl)acetamidine + L-glutamate + H+ + phosphate | cytoplasm | 6.3.5.3 | 658089.3.294_5_6.peg or 658089.3.294_5_6.peg | -
phosphoribosylaminoimidazole synthase | ATP + 2-(Formamido)-N1-(5-phospho-D-ribosyl)acetamidine => ADP + 5-amino-1-(5-phospho-D-ribosyl)imidazole + 2 H+ + phosphate | cytoplasm | 6.3.3.1 | 658089.3.922_8.peg | -
Phosphoribosylaminoimidazole carboxylase | 5-amino-1-(5-phospho-D-ribosyl)imidazole + ATP + Bicarbonate => 5-amino-1-(5-phospho-D-ribosyl)imidazole-4-carboxylate + ADP + H+ + phosphate | cytoplasm | 4.1.1.21 | 658089.3.924_9.peg | -
phosphoribosylaminoimidazolesuccinocarboxamide synthase | 5-amino-1-(5-phospho-D-ribosyl)imidazole-4-carboxylate + L-aspartate + ATP => (S)-2-[5-Amino-1-(5-phospho-D-ribosyl)imidazole-4-carboxamido]succinate + ADP + H+ + phosphate | cytoplasm | 6.3.2.6 | 658089.3.1254_10.peg | -

Genes: 658089.3.peg.2484, 658089.3.164_12.peg, 658089.3.924_9.peg, 658089.3.921_3.peg, 658089.3.2485.peg, 658089.3.165.peg, 658089.3.920.peg, 658089.3.922_8.peg, 658089.3.1254_10.peg, 658089.3.294_5_6.peg

Subsystem: Purine synthesis